AGORA2 Salmonella enterica subsp enterica serovar Agona str SL483: Pyrimidine synthesis
Organism: Salmonella enterica subsp enterica serovar Agona str SL483
23 reactions and 21 genes.

- 2 ATP + L-glutamine + H2O + Bicarbonate → 2 ADP + Carbamoyl phosphate + L-glutamate + 2 H+ + phosphate in the cytosol. Carbamoyl-Phosphate Synthase (Glutamine-Hydrolysing) (EC 6.3.5.5), encoded by 454166.8.108_4.peg or 454166.8.109_1.peg.
- L-aspartate + Carbamoyl phosphate → N-Carbamoyl-L-aspartate + H+ + phosphate in the cytosol. aspartate carbamoyltransferase (EC 2.1.3.2), encoded by 454166.8.4588_5.peg.
- (S)-dihydroorotate + H2O ⇌ N-Carbamoyl-L-aspartate + H+ in the cytosol. Dihydroorotase (EC 3.5.2.3), encoded by 454166.8.1984_6.peg.
- ATP + L-glutamine + H2O + UTP → ADP + CTP + L-glutamate + 2 H+ + phosphate in the cytosol. CTP Synthase (Glutamine) (EC 6.3.4.2), encoded by 454166.8.3011_19.peg.
- (S)-dihydroorotate + Ubiquinone-8 → Orotate + Ubiquinol-8 in the cytosol. dihydoorotic acid dehydrogenase (quinone8) (EC 1.3.5.2), encoded by 454166.8.1004_12.peg.
- Orotate + 5-Phospho-alpha-D-ribose 1-diphosphate → Orotidine 5-phosphate + Diphosphate in the cytosol. Orotidine-5-phosphate pyrophosphate phosphoribosyltransferase (EC 2.4.2.10), encoded by 454166.8.3840_13.peg.
- H+ + Orotidine 5-phosphate → CO2 + UMP in the cytosol. Orotidine-5-Phosphate Decarboxylase (EC 4.1.1.23), encoded by 454166.8.1409_14.peg.
- (S)-dihydroorotate + Menaquinone 8 → Menaquinol 8 + Orotate in the cytosol. dihydroorotic acid (menaquinone-8) (EC 1.3.5.2), encoded by 454166.8.1004_12.peg.
- ATP + Uridine → ADP + H+ + UMP in the cytosol. Uridine Kinase (ATP:Uridine) (EC 2.7.1.213, 2.7.1.48), encoded by SEAG_RS10870 or WP_000132082.1 or (SEAG_RS15000 or WP_000806795.1).
- Cytidine + dCTP → CMP + dCDP + H+ in the cytosol. cytidine kinase (dCTP:Cytidine) (EC 2.7.1.48), encoded by SEAG_RS10870 or (SEAG_RS15000 or WP_000806795.1).
- Cytidine + dUTP → CMP + dUDP + H+ in the cytosol. cytidine kinase (dUTP:Cytidine) (EC 2.7.1.48), encoded by SEAG_RS10870 or (WP_000806795.1 or SEAG_RS15000).
- Cytidine + dATP → CMP + dADP + H+ in the cytosol. cytidine kinase (dATP:Cytidine) (EC 2.7.1.48), encoded by SEAG_RS10870 or (WP_000806795.1 or SEAG_RS15000).
- Cytidine + dGTP → CMP + dGDP + H+ in the cytosol. cytidine kinase (dGTP:Cytidine) (EC 2.7.1.48), encoded by SEAG_RS10870 or (WP_000806795.1 or SEAG_RS15000).
- Cytidine + dTTP → CMP + dTDP + H+ in the cytosol. cytidine kinase (dTTP:Cytidine) (EC 2.7.1.48), encoded by SEAG_RS10870 or (WP_000806795.1 or SEAG_RS15000).
- GTP + Uridine → GDP + H+ + UMP in the cytosol. uridine kinase (GTP:Uridine) (EC 2.7.1.48), encoded by SEAG_RS10870 or WP_000132082.1 or (SEAG_RS15000 or WP_000806795.1).
- ITP(3-) + Uridine → H+ + IDP(3-) + UMP in the cytosol. uridine kinase (ITP:Uridine) (EC 2.7.1.48), encoded by SEAG_RS10870 or WP_000132082.1 or (SEAG_RS15000 or WP_000806795.1).
- Uridine + UTP → H+ + UDP + UMP in the cytosol. uridine kinase (UTP:Uridine) (EC 2.7.1.48), encoded by SEAG_RS10870 or (SEAG_RS15000 or WP_000806795.1).
- dCTP + Uridine → dCDP + H+ + UMP in the cytosol. uridine kinase (dCTP:Uridine) (EC 2.7.1.48), encoded by SEAG_RS10870 or (SEAG_RS15000 or WP_000806795.1).
- dUTP + Uridine → dUDP + H+ + UMP in the cytosol. uridine kinase (dUTP:Uridine) (EC 2.7.1.48), encoded by SEAG_RS10870 or (WP_000806795.1 or SEAG_RS15000).
- dATP + Uridine → dADP + H+ + UMP in the cytosol. uridine kinase (dATP:Uridine) (EC 2.7.1.48), encoded by SEAG_RS10870 or (SEAG_RS15000 or WP_000806795.1).
- dGTP + Uridine → dGDP + H+ + UMP in the cytosol. uridine kinase (dGTP:Uridine) (EC 2.7.1.48), encoded by SEAG_RS10870 or (SEAG_RS15000 or WP_000806795.1).
- dTTP + Uridine → dTDP + H+ + UMP in the cytosol. uridine kinase (dTTP:Uridine) (EC 2.7.1.48), encoded by SEAG_RS10870 or (SEAG_RS15000 or WP_000806795.1).
- alpha-D-Ribose 5-phosphate + uracil ⇌ H2O + Pseudouridine 5-phosphate in the cytosol. yUMP synthetase (EC 4.2.1.70), encoded by (SEAG_RS16595 and SEAG_RS12105) or (SEAG_RS11440 and SEAG_RS09715 and SEAG_RS06960 and SEAG_RS00790 and (SEAG_RS13335 or WP_000079130.1) and SEAG_RS09460).